Transport, Inner Membrane in an organism or community that the file does not name (part 2 of 2)
Subsystem of 459 (emmaatlls/git_repository_emma), a genome-scale metabolic model of an organism or community that the file does not name. It holds 264 reactions and 258 genes.
The model file names no subsystems; reactions are grouped by the subsystem or pathway that their identifiers have in BiGG, VMH, KEGG or MetaCyc, so a group may be only a fragment of its pathway.

reaction | equation | compartment | EC | gene rule | PMID
PA141abcpp: Phosphatidate transport via ABC system (n-C14:1, periplasm) | ATP [cytosol] + H2O [cytosol] + 1,2-ditetradec-7-enoyl-sn-glycerol 3-phosphate [cytosol] => ADP [cytosol] + H+ [cytosol] + 1,2-ditetradec-7-enoyl-sn-glycerol 3-phosphate [periplasm] + Phosphate [cytosol] | several | - | FOINLA_02681 | -
PA160abcpp: Phosphatidate transport via ABC system (n-C16:0, periplasm) | ATP [cytosol] + H2O [cytosol] + 1,2-dihexadecanoyl-sn-glycerol 3-phosphate [cytosol] => ADP [cytosol] + H+ [cytosol] + 1,2-dihexadecanoyl-sn-glycerol 3-phosphate [periplasm] + Phosphate [cytosol] | several | - | FOINLA_02681 or FOINLA_05910 | -
PA161abcpp: Phosphatidate transport via ABC system (n-C16:1, periplasm) | ATP [cytosol] + H2O [cytosol] + 1,2-dihexadec-9-enoyl-sn-glycerol 3-phosphate [cytosol] => ADP [cytosol] + H+ [cytosol] + 1,2-dihexadec-9-enoyl-sn-glycerol 3-phosphate [periplasm] + Phosphate [cytosol] | several | - | FOINLA_02681 or FOINLA_05910 | -
PA180abcpp: Phosphatidate transport via ABC system (n-C18:0, periplasm) | ATP [cytosol] + H2O [cytosol] + 1,2-dioctadecanoyl-sn-glycerol 3-phosphate [cytosol] => ADP [cytosol] + H+ [cytosol] + 1,2-dioctadecanoyl-sn-glycerol 3-phosphate [periplasm] + Phosphate [cytosol] | several | - | FOINLA_02681 or FOINLA_05910 | -
PA181abcpp: Phosphatidate transport via ABC system (n-C18:1, periplasm) | ATP [cytosol] + H2O [cytosol] + 1,2-dioctadec-11-enoyl-sn-glycerol 3-phosphate [cytosol] => ADP [cytosol] + H+ [cytosol] + 1,2-dioctadec-11-enoyl-sn-glycerol 3-phosphate [periplasm] + Phosphate [cytosol] | several | - | FOINLA_02681 or FOINLA_05910 | -
PE160abcpp: Phosphatidylethanolamine transport via ABC system (n-C16:0, periplasm) | ATP [cytosol] + H2O [cytosol] + Phosphatidylethanolamine (dihexadecanoyl, n-C16:0) [cytosol] => ADP [cytosol] + H+ [cytosol] + Phosphatidylethanolamine (dihexadecanoyl, n-C16:0) [periplasm] + Phosphate [cytosol] | several | - | FOINLA_02681 or FOINLA_05910 | -
PE161abcpp: Phosphatidylethanolamine transport via ABC system (n-C16:1, periplasm) | ATP [cytosol] + H2O [cytosol] + Phosphatidylethanolamine (dihexadec-9enoyl, n-C16:1) [cytosol] => ADP [cytosol] + H+ [cytosol] + Phosphatidylethanolamine (dihexadec-9enoyl, n-C16:1) [periplasm] + Phosphate [cytosol] | several | - | FOINLA_02681 or FOINLA_05910 | -
PE180abcpp: Phosphatidylethanolamine transport via ABC system (n-C18:0, periplasm) | ATP [cytosol] + H2O [cytosol] + Phosphatidylethanolamine (dioctadecanoyl, n-C18:0) [cytosol] => ADP [cytosol] + H+ [cytosol] + Phosphatidylethanolamine (dioctadecanoyl, n-C18:0) [periplasm] + Phosphate [cytosol] | several | - | FOINLA_02681 or FOINLA_05910 | -
PE181abcpp: Phosphatidylethanolamine transport via ABC system (n-C18:1, periplasm) | ATP [cytosol] + H2O [cytosol] + Phosphatidylethanolamine (dioctadec-11-enoyl, n-C18:1) [cytosol] => ADP [cytosol] + H+ [cytosol] + Phosphatidylethanolamine (dioctadec-11-enoyl, n-C18:1) [periplasm] + Phosphate [cytosol] | several | - | FOINLA_02681 or FOINLA_05910 | -
PG120abcpp: Phosphatidylglycerol transport via ABC system (n-C12:0, periplasm) | ATP [cytosol] + H2O [cytosol] + Phosphatidylglycerol (didodecanoyl, n-C12:0) [cytosol] => ADP [cytosol] + H+ [cytosol] + Phosphatidylglycerol (didodecanoyl, n-C12:0) [periplasm] + Phosphate [cytosol] | several | - | FOINLA_02681 or FOINLA_05910 | -
PG140abcpp: Phosphatidylglycerol transport via ABC system (n-C14:0, periplasm) | ATP [cytosol] + H2O [cytosol] + Phosphatidylglycerol (ditetradecanoyl, n-C14:0) [cytosol] => ADP [cytosol] + H+ [cytosol] + Phosphatidylglycerol (ditetradecanoyl, n-C14:0) [periplasm] + Phosphate [cytosol] | several | - | FOINLA_02681 or FOINLA_05910 | -
PG141abcpp: Phosphatidylglycerol transport via ABC system (n-C14:1, periplasm) | ATP [cytosol] + H2O [cytosol] + Phosphatidylglycerol (ditetradec-7-enoyl, n-C14:1) [cytosol] => ADP [cytosol] + H+ [cytosol] + Phosphatidylglycerol (ditetradec-7-enoyl, n-C14:1) [periplasm] + Phosphate [cytosol] | several | - | FOINLA_02681 or FOINLA_05910 | -
PG160abcpp: Phosphatidylglycerol transport via ABC system (n-C16:0, periplasm) | ATP [cytosol] + H2O [cytosol] + Phosphatidylglycerol (dihexadecanoyl, n-C16:0) [cytosol] => ADP [cytosol] + H+ [cytosol] + Phosphatidylglycerol (dihexadecanoyl, n-C16:0) [periplasm] + Phosphate [cytosol] | several | - | FOINLA_02681 or FOINLA_05910 | -
PG161abcpp: Phosphatidylglycerol transport via ABC system (n-C16:1, periplasm) | ATP [cytosol] + H2O [cytosol] + Phosphatidylglycerol (dihexadec-9-enoyl, n-C16:1) [cytosol] => ADP [cytosol] + H+ [cytosol] + Phosphatidylglycerol (dihexadec-9-enoyl, n-C16:1) [periplasm] + Phosphate [cytosol] | several | - | FOINLA_02681 or FOINLA_05910 | -
PG180abcpp: Phosphatidylglycerol transport via ABC system (n-C18:0, periplasm) | ATP [cytosol] + H2O [cytosol] + Phosphatidylglycerol (dioctadecanoyl, n-C18:0) [cytosol] => ADP [cytosol] + H+ [cytosol] + Phosphatidylglycerol (dioctadecanoyl, n-C18:0) [periplasm] + Phosphate [cytosol] | several | - | FOINLA_02681 or FOINLA_05910 | -
PG181abcpp: Phosphatidylglycerol transport via ABC system (n-C18:1, periplasm) | ATP [cytosol] + H2O [cytosol] + Phosphatidylglycerol (dioctadec-11-enoyl, n-C18:1) [cytosol] => ADP [cytosol] + H+ [cytosol] + Phosphatidylglycerol (dioctadec-11-enoyl, n-C18:1) [periplasm] + Phosphate [cytosol] | several | - | FOINLA_02681 or FOINLA_05910 | -
PGP120abcpp: Phosphatidylglycerophosphate transport via ABC system (n-C12:0, periplasm) | ATP [cytosol] + H2O [cytosol] + Phosphatidylglycerophosphate (didodecanoyl, n-C12:0) [cytosol] => ADP [cytosol] + H+ [cytosol] + Phosphatidylglycerophosphate (didodecanoyl, n-C12:0) [periplasm] + Phosphate [cytosol] | several | - | FOINLA_02681 or FOINLA_05910 | -
PGP140abcpp: Phosphatidylglycerophosphate transport via ABC system (n-C14:0, periplasm) | ATP [cytosol] + H2O [cytosol] + Phosphatidylglycerophosphate (ditetradecanoyl, n-C14:0) [cytosol] => ADP [cytosol] + H+ [cytosol] + Phosphatidylglycerophosphate (ditetradecanoyl, n-C14:0) [periplasm] + Phosphate [cytosol] | several | - | FOINLA_02681 or FOINLA_05910 | -
PGP141abcpp: Phosphatidylglycerophosphate transport via ABC system (n-C14:1, periplasm) | ATP [cytosol] + H2O [cytosol] + Phosphatidylglycerophosphate (ditetradec-7-enoyl, n-C14:1) [cytosol] => ADP [cytosol] + H+ [cytosol] + Phosphatidylglycerophosphate (ditetradec-7-enoyl, n-C14:1) [periplasm] + Phosphate [cytosol] | several | - | FOINLA_02681 or FOINLA_05910 | -
PGP160abcpp: Phosphatidylglycerophosphate transport via ABC system (n-C16:0, periplasm) | ATP [cytosol] + H2O [cytosol] + Phosphatidylglycerophosphate (dihexadecanoyl, n-C16:0) [cytosol] => ADP [cytosol] + H+ [cytosol] + Phosphatidylglycerophosphate (dihexadecanoyl, n-C16:0) [periplasm] + Phosphate [cytosol] | several | - | FOINLA_02681 or FOINLA_05910 | -
PGP161abcpp: Phosphatidylglycerophosphate transport via ABC system (n-C16:1, periplasm) | ATP [cytosol] + H2O [cytosol] + Phosphatidylglycerophosphate (dihexadec-9-enoyl, n-C16:1) [cytosol] => ADP [cytosol] + H+ [cytosol] + Phosphatidylglycerophosphate (dihexadec-9-enoyl, n-C16:1) [periplasm] + Phosphate [cytosol] | several | - | FOINLA_02681 or FOINLA_05910 | -
PGP180abcpp: Phosphatidylglycerophosphate transport via ABC system (n-C18:0, periplasm) | ATP [cytosol] + H2O [cytosol] + Phosphatidylglycerophosphate (dioctadecanoyl, n-C18:0) [cytosol] => ADP [cytosol] + H+ [cytosol] + Phosphatidylglycerophosphate (dioctadecanoyl, n-C18:0) [periplasm] + Phosphate [cytosol] | several | - | FOINLA_02681 or FOINLA_05910 | -
PGP181abcpp: Phosphatidylglycerophosphate transport via ABC system (n-C18:1, periplasm) | ATP [cytosol] + H2O [cytosol] + Phosphatidylglycerophosphate (dioctadec-11-enoyl, n-C18:1) [cytosol] => ADP [cytosol] + H+ [cytosol] + Phosphatidylglycerophosphate (dioctadec-11-enoyl, n-C18:1) [periplasm] + Phosphate [cytosol] | several | - | FOINLA_02681 or FOINLA_05910 | -
PIt7ipp: Phosphate transport in via three Na+ symporter (periplasm) | 3 Sodium [periplasm] + Phosphate [periplasm] => 3 Sodium [cytosol] + Phosphate [cytosol] | several | - | FOINLA_04310 | -
PPA_1pp: Inorganic diphosphatase (one proton translocation) (periplasm) | H2O [cytosol] + Diphosphate [cytosol] => H+ [periplasm] + 2 Phosphate [cytosol] | several | 3.6.1.1 | FOINLA_03884 | -
PPAt4pp: Na+/Propionate symporter (periplasm) | Sodium [periplasm] + Propionate (n-C3:0) [periplasm] => Sodium [cytosol] + Propionate (n-C3:0) [cytosol] | several | - | - | -
PPOHt2pp: Propanol transport in via proton symport (periplasm) | H+ [periplasm] + 1-Propanol [periplasm] => H+ [cytosol] + 1-Propanol [cytosol] | several | - | - | -
PQQH2tpp: Pyrrolo quinoline quinone transport inner membrane | Reduced pyrroloquinoline-quinone [cytosol] <=> Reduced pyrroloquinoline-quinone [periplasm] | several | - | - | -
PQQtpp: Pyrrolo quinoline quinone transport inner membrane | Pyrroloquinoline-quinone [cytosol] <=> Pyrroloquinoline-quinone [periplasm] | several | - | - | -
PROGLYabcpp: L-Prolinylglycine (Pro-Gly) transport via ABC system (periplasm) | ATP [cytosol] + H2O [cytosol] + L-Prolinylglycine [periplasm] => ADP [cytosol] + H+ [cytosol] + Phosphate [cytosol] + L-Prolinylglycine [cytosol] | several | - | (FOINLA_03324 and FOINLA_03325 and FOINLA_03326 and FOINLA_03327) or (FOINLA_01614 and FOINLA_03324 and FOINLA_03325 and FOINLA_03326 and FOINLA_03327) or (FOINLA_03323 and FOINLA_03324 and FOINLA_03325 and FOINLA_03326 and FOINLA_03327) or (FOINLA_03324 and FOINLA_03325 and FOINLA_03326 and FOINLA_03327 and FOINLA_06112) or (FOINLA_03324 and FOINLA_03325 and FOINLA_03326 and FOINLA_03327 and FOINLA_07074) or (FOINLA_03324 and FOINLA_03325 and FOINLA_03327 and FOINLA_05871 and FOINLA_06112) | -
PROabcpp: L-proline transport via ABC system (periplasm) | ATP [cytosol] + H2O [cytosol] + L-Proline [periplasm] => ADP [cytosol] + H+ [cytosol] + Phosphate [cytosol] + L-Proline [cytosol] | several | - | FOINLA_04918 or FOINLA_06954 or (FOINLA_01906 and FOINLA_06575) or (FOINLA_02216 and FOINLA_06954) or (FOINLA_06575 and FOINLA_06576) or (FOINLA_04178 and FOINLA_04179 and FOINLA_04180 and FOINLA_04181) | -
PROt2rpp: L-proline reversible transport via proton symport (periplasm) | H+ [periplasm] + L-Proline [periplasm] => H+ [cytosol] + L-Proline [cytosol] | several | - | FOINLA_02532 | -
PTRCabcpp: Putrescine transport via ABC system (periplasm) | ATP [cytosol] + H2O [cytosol] + Putrescine [periplasm] => ADP [cytosol] + H+ [cytosol] + Phosphate [cytosol] + Putrescine [cytosol] | several | 3.6.3.31 | FOINLA_07039 or (FOINLA_05204 and FOINLA_05205) or (FOINLA_05204 and FOINLA_05205 and FOINLA_05207) or (FOINLA_00054 and FOINLA_00056 and FOINLA_06368 and FOINLA_07240) or (FOINLA_00054 and FOINLA_05166 and FOINLA_05167 and FOINLA_07240) or (FOINLA_00054 and FOINLA_05167 and FOINLA_06368 and FOINLA_07240) or (FOINLA_00198 and FOINLA_03302 and FOINLA_03303 and FOINLA_03304) or (FOINLA_00198 and FOINLA_03303 and FOINLA_03304 and FOINLA_05166) or (FOINLA_03302 and FOINLA_03303 and FOINLA_03304 and FOINLA_03305) or (FOINLA_05204 and FOINLA_05205 and FOINLA_05206 and FOINLA_05207) or (FOINLA_07037 and FOINLA_07038 and FOINLA_07039 and FOINLA_07040) | -
PTRCORNt7pp: Putrescine/ornithine antiporter (periplasm) | Ornithine [cytosol] + Putrescine [periplasm] <=> Ornithine [periplasm] + Putrescine [cytosol] | several | - | - | -
ORNabcpp: Ornithine transport via ABC system (periplasm) | ATP [cytosol] + H2O [cytosol] + Ornithine [periplasm] => ADP [cytosol] + H+ [cytosol] + Ornithine [cytosol] + Phosphate [cytosol] | several | 3.6.3.21 | (FOINLA_06448 and FOINLA_07323) or (FOINLA_01034 and FOINLA_03152 and FOINLA_07323) or (FOINLA_01032 and FOINLA_01033 and FOINLA_04596 and FOINLA_07025) or (FOINLA_01032 and FOINLA_03151 and FOINLA_03152 and FOINLA_06448) | -
PTRCt2pp: Putrescine transport in via proton symport | H+ [periplasm] + Putrescine [periplasm] => H+ [cytosol] + Putrescine [cytosol] | several | - | FOINLA_06064 | -
PYRt4pp: Pyruvate transport via sodium symport | Sodium [periplasm] + Pyruvate [periplasm] => Sodium [cytosol] + Pyruvate [cytosol] | several | - | - | -
P_XYLtpp: P methyltoluene passive diffusion | P-methyltoluene [periplasm] => P-methyltoluene [cytosol] | several | - | - | -
QUIN2tpp: Quinate transport (periplasm) | Quinate [periplasm] <=> Quinate [cytosol] | several | - | - | -
QUINtpp: Quinateproton symport transport | H+ [periplasm] + Quinate [periplasm] => H+ [cytosol] + Quinate [cytosol] | several | - | FOINLA_02532 | -
RHA100tpp: R 3 Hydroxy acid transport diffusion C100   periplasm | 3 hydroxydecanoic acid [periplasm] <=> 3 hydroxydecanoic acid [cytosol] | several | - | - | -
RHA101tpp: R 3 Hydroxy acid transport diffusion C101   periplasm | 3 Hydroxy 4Z decenic acid [periplasm] <=> 3 Hydroxy 4Z decenic acid [cytosol] | several | - | - | -
RHA120tpp: R 3 Hydroxy acid transport diffusion C120   periplasm | 3 Hydroxydodecanoic acid [periplasm] <=> 3 Hydroxydodecanoic acid [cytosol] | several | - | - | -
RHA121d6tpp: R 3 Hydroxy acid transport diffusion C121d6   periplasm | 3 Hydroxydodecanoic 6 en acid [periplasm] <=> 3 Hydroxydodecanoic 6 en acid [cytosol] | several | - | - | -
RHA140tpp: R 3 Hydroxy acid transport diffusion C140   periplasm | 3 Hydroxytetradecanoic acid [periplasm] <=> 3 Hydroxytetradecanoic acid [cytosol] | several | - | - | -
RHA141d5tpp: R 3 Hydroxy acid transport diffusion C141   periplasm | 3 hydroxy 5Z tetradecenic acid [periplasm] <=> 3 hydroxy 5Z tetradecenic acid [cytosol] | several | - | - | -
RHA141tpp: R 3 Hydroxy acid transport diffusion C141   periplasm | 3 hydroxy cis myristol 7 en [periplasm] <=> 3 hydroxy cis myristol 7 en [cytosol] | several | - | - | -
RHA142tpp: R 3 Hydroxy acid transport diffusion C142   periplasm | 3 hydroxy 5Z 8Z tetradecedienic acid [periplasm] <=> 3 hydroxy 5Z 8Z tetradecedienic acid [cytosol] | several | - | - | -
RHA160tpp: R 3 Hydroxy acid transport diffusion C160   periplasm | 3 Hydroxyhexadecanoic acid [periplasm] <=> 3 Hydroxyhexadecanoic acid [cytosol] | several | - | - | -
RHA60tpp: R 3 Hydroxy acid transport diffusion C60   periplasm | 3 hydroxyhexanoic acid [periplasm] <=> 3 hydroxyhexanoic acid [cytosol] | several | - | - | -
RHA70tpp: R 3 Hydroxy acid transport diffusion C70   periplasm | 3 hydroxyheptanoic acid [periplasm] <=> 3 hydroxyheptanoic acid [cytosol] | several | - | - | -
RHA80tpp: R 3 Hydroxy acid transport diffusion C80   periplasm | 3 hydroxyoctanoic acid [periplasm] <=> 3 hydroxyoctanoic acid [cytosol] | several | - | - | -
RHA90tpp: R 3 Hydroxy acid transport diffusion C90   periplasm | 3 hydroxynonanoic acid [periplasm] <=> 3 hydroxynonanoic acid [cytosol] | several | - | - | -
RHAP100tpp: R 3 Hydroxyphenyl acid transport diffusion C100   periplasm | 3 Hydroxy 10 phenyldecanoic acid [periplasm] <=> 3 Hydroxy 10 phenyldecanoic acid [cytosol] | several | - | - | -
RHAP40tpp: R 3 Hydroxyphenyl acid transport diffusion C40   periplasm | 3 Hydroxyphenylbutanoic acid [periplasm] <=> 3 Hydroxyphenylbutanoic acid [cytosol] | several | - | - | -
RHAP50tpp: R 3 Hydroxyphenyl acid transport diffusion C50   periplasm | 3 Hydroxy 5 phenylpentanoic acic [periplasm] <=> 3 Hydroxy 5 phenylpentanoic acic [cytosol] | several | - | - | -
RHAP60tpp: R 3 Hydroxyphenyl acid transport diffusion C60   periplasm | 3 Hydroxy 6 phenylhexanoic acid [periplasm] <=> 3 Hydroxy 6 phenylhexanoic acid [cytosol] | several | - | - | -
RHAP70tpp: R 3 Hydroxyphenyl acid transport diffusion C70   periplasm | 3 Hydroxy 7 phenylheptanoic acid [periplasm] <=> 3 Hydroxy 7 phenylheptanoic acid [cytosol] | several | - | - | -
RHAP80tpp: R 3 Hydroxyphenyl acid transport diffusion C80   periplasm | 3 Hydroxy 8 phenyloctanoic acid [periplasm] <=> 3 Hydroxy 8 phenyloctanoic acid [cytosol] | several | - | - | -
RHAP90tpp: R 3 Hydroxyphenyl acid transport diffusion C90   periplasm | 3 Hydroxy 9 phenylnonanoic acid [periplasm] <=> 3 Hydroxy 9 phenylnonanoic acid [cytosol] | several | - | - | -
RHAT40tpp: R 3 Hydroxyacetylthio acid transport diffusion C40   periplasm | 3 Hydroxy 4 acetylthiobutanoic acid [periplasm] <=> 3 Hydroxy 4 acetylthiobutanoic acid [cytosol] | several | - | - | -
RHAT60tpp: R 3 Hydroxyacetylthio acid transport diffusion C60   periplasm | 3 Hydroxy 6acetylthiohexanoic acid [periplasm] <=> 3 Hydroxy 6acetylthiohexanoic acid [cytosol] | several | - | - | -
RIBabcpp: D-ribose transport via ABC system (periplasm) | ATP [cytosol] + H2O [cytosol] + D-Ribose [periplasm] => ADP [cytosol] + H+ [cytosol] + Phosphate [cytosol] + D-Ribose [cytosol] | several | 3.6.3.17 | FOINLA_05432 or (FOINLA_00936 and FOINLA_07197) or (FOINLA_05940 and FOINLA_05941) or (FOINLA_00332 and FOINLA_06854 and FOINLA_07212) or (FOINLA_00447 and FOINLA_00975 and FOINLA_07193) or (FOINLA_05939 and FOINLA_05940 and FOINLA_05942) or (FOINLA_05940 and FOINLA_05941 and FOINLA_05942) or (FOINLA_06854 and FOINLA_07192 and FOINLA_07212) or (FOINLA_05939 and FOINLA_05940 and FOINLA_05941 and FOINLA_05942) | -
SALCHS4abcpp: Salmochelin S4 transport via ABC system periplasm | ATP [cytosol] + H2O [cytosol] + Salmochelin-S4 [cytosol] => ADP [cytosol] + H+ [cytosol] + Phosphate [cytosol] + Salmochelin-S4 [periplasm] | several | - | FOINLA_00067 or FOINLA_00084 | -
SERtpp: L-serine export via facilitated transport | L-Serine [cytosol] => L-Serine [periplasm] | several | - | FOINLA_02860 | -
SO3abcpp: Sulfite transport via ABC system (periplasm) | ATP [cytosol] + H2O [cytosol] + Sulfite [periplasm] => ADP [cytosol] + H+ [cytosol] + Phosphate [cytosol] + Sulfite [cytosol] | several | - | (FOINLA_06263 and FOINLA_06519 and FOINLA_06520) or (FOINLA_06263 and FOINLA_06266 and FOINLA_06519 and FOINLA_06520) or (FOINLA_06266 and FOINLA_06518 and FOINLA_06519 and FOINLA_06520) | -
SO4t4pp_1: Sulfate transport via sodium symport | Sodium [periplasm] + Sulfate [periplasm] => Sodium [cytosol] + Sulfate [cytosol] | several | - | FOINLA_04791 | -
SUCptspp: Sucrose transport via PEP:Pyr  (periplasm) | Phosphoenolpyruvate [cytosol] + Sucrose [periplasm] => Pyruvate [cytosol] + Sucrose 6-phosphate [cytosol] | several | - | FOINLA_01801 | -
SULFACabcpp: Sulfoacetate transport via ABC system (periplasm) | ATP [cytosol] + H2O [cytosol] + Sulfoacetate [periplasm] => ADP [cytosol] + H+ [cytosol] + Phosphate [cytosol] + Sulfoacetate [cytosol] | several | - | FOINLA_01000 or FOINLA_02462 or FOINLA_04630 or (FOINLA_02462 and FOINLA_04630) or (FOINLA_04630 and FOINLA_04631) or (FOINLA_04629 and FOINLA_04630 and FOINLA_04631) or (FOINLA_06525 and FOINLA_07329 and FOINLA_07330) | -
TAURabcpp: Taurine transport via ABC system (periplasm) | ATP [cytosol] + H2O [cytosol] + Taurine [periplasm] => ADP [cytosol] + H+ [cytosol] + Phosphate [cytosol] + Taurine [cytosol] | several | 3.6.3.36 | FOINLA_01000 or (FOINLA_04629 and FOINLA_04630 and FOINLA_04631) or (FOINLA_06523 and FOINLA_06525 and FOINLA_07329) or (FOINLA_06525 and FOINLA_07329 and FOINLA_07330) | -
TCYNTtpp: Thiocyanate transport via diffusion  periplasm to periplasm | Thiocyanate [periplasm] <=> Thiocyanate [cytosol] | several | - | none (spontaneous) | -
THMabcpp: Thiamine transport via ABC system (periplasm) | ATP [cytosol] + H2O [cytosol] + Thiamin [periplasm] => ADP [cytosol] + H+ [cytosol] + Phosphate [cytosol] + Thiamin [cytosol] | several | - | FOINLA_02470 and FOINLA_02471 and FOINLA_02472 | -
THYMt4pp: Thymine transport out via proton antiport  periplasm | H+ [periplasm] + Thymine [periplasm] => H+ [cytosol] + Thymine [cytosol] | several | - | FOINLA_00406 | -
TNTtpp: Trinitrotoluene transport via diffusion  periplasm to cytosol  irreversible | 2 4 6 Trinitrotoluene [periplasm] => 2 4 6 Trinitrotoluene [cytosol] | several | - | - | -
TOLt2pp: Toluene transport in via proton symport | H+ [periplasm] + Toluene [periplasm] => H+ [cytosol] + Toluene [cytosol] | several | - | - | -
TREptspp: Trehalose transport via PEP:Pyr PTS (periplasm) | Phosphoenolpyruvate [cytosol] + Trehalose [periplasm] => Pyruvate [cytosol] + Alpha,alpha'-Trehalose 6-phosphate [cytosol] | several | 2.7.1.69 | FOINLA_01801 | -
TTRCYCt2pp: Tetracycline transport | H+ [periplasm] + Tetracycline [periplasm] => H+ [cytosol] + Tetracycline [cytosol] | several | - | - | -
URATEtpp: Uric acid transporter | H+ [periplasm] + Urate [periplasm] => H+ [cytosol] + Urate [cytosol] | several | - | FOINLA_00442 | -
URAt2pp: Uracil transport in via proton symport (periplasm) | H+ [periplasm] + Uracil [periplasm] => H+ [cytosol] + Uracil [cytosol] | several | - | FOINLA_00307 or FOINLA_00431 or FOINLA_05612 | -
XANt2pp: Xanthine transport in via proton symport (periplasm) | H+ [periplasm] + Xanthine [periplasm] => H+ [cytosol] + Xanthine [cytosol] | several | - | FOINLA_00307 or FOINLA_00431 or FOINLA_00442 or FOINLA_05612 | -
XANtpp: Xanthine reversible transport (periplasm) | Xanthine [periplasm] <=> Xanthine [cytosol] | several | - | - | -
XYLUt2pp: L-xylulose transport in via proton symport (periplasm) | H+ [periplasm] + L-Xylulose [periplasm] => H+ [cytosol] + L-Xylulose [cytosol] | several | - | FOINLA_01062 and FOINLA_07250 and FOINLA_07251 | -
XYLabcpp: D-xylose transport via ABC system (periplasm) | ATP [cytosol] + H2O [cytosol] + D-Xylose [periplasm] => ADP [cytosol] + H+ [cytosol] + Phosphate [cytosol] + D-Xylose [cytosol] | several | - | FOINLA_05431 and FOINLA_05432 and FOINLA_05440 | -
ZN2t4pp: Zinc transport out via antiport (periplasm) | H+ [periplasm] + Potassium [periplasm] + Zinc [cytosol] => H+ [cytosol] + Potassium [cytosol] + Zinc [periplasm] | several | - | FOINLA_03841 or FOINLA_06504 or (FOINLA_00544 and FOINLA_02203) | -
AI2abcpp: Autoinducer-2 ABC transporter | ATP [cytosol] + H2O [cytosol] + (2R,4S)-2-methyl-2,3,3,4-tetrahydroxytetrahydrofuran [periplasm] => ADP [cytosol] + H+ [cytosol] + (2R,4S)-2-methyl-2,3,3,4-tetrahydroxytetrahydrofuran [cytosol] + Phosphate [cytosol] | several | - | FOINLA_01682 and FOINLA_01683 and FOINLA_01684 and FOINLA_01685 | -
AI2tpp: Quorum signal AI-2 exporter | (2R,4S)-2-methyl-2,3,3,4-tetrahydroxytetrahydrofuran [cytosol] => (2R,4S)-2-methyl-2,3,3,4-tetrahydroxytetrahydrofuran [periplasm] | several | - | FOINLA_07277 | -
ARBabcpp: L-arabinose transport via ABC system (periplasm) | L-Arabinose [periplasm] + ATP [cytosol] + H2O [cytosol] => ADP [cytosol] + L-Arabinose [cytosol] + H+ [cytosol] + Phosphate [cytosol] | several | 3.6.3.17 | FOINLA_07110 and FOINLA_07111 and FOINLA_07112 | -
ARBt3ipp: L-arabinose transport via proton antiport (periplasm) | L-Arabinose [cytosol] + H+ [periplasm] => L-Arabinose [periplasm] + H+ [cytosol] | several | - | FOINLA_03076 or FOINLA_03606 or FOINLA_06567 | -
ASO4rt2rpp: Arsenate reversible transport via symport (periplasm) | Arsenate [periplasm] + H+ [periplasm] => Arsenate [cytosol] + H+ [cytosol] | several | - | FOINLA_02696 | -
ASO4t4pp: Arsenate transporter via sodium antiport (periplasm) | Arsenate [cytosol] + Sodium [periplasm] => Arsenate [periplasm] + Sodium [cytosol] | several | - | FOINLA_04279 | -
CHLabcpp: Choline transport via ABC system (periplasm) | ATP [cytosol] + Choline [periplasm] + H2O [cytosol] => ADP [cytosol] + Choline [cytosol] + H+ [cytosol] + Phosphate [cytosol] | several | - | FOINLA_06954 or (FOINLA_05371 and FOINLA_05372 and FOINLA_05373) or (FOINLA_06453 and FOINLA_06454 and FOINLA_06455) or (FOINLA_06452 and FOINLA_06453 and FOINLA_06454 and FOINLA_06455) | -
CHLt3pp: Choline transport via proton antiport (periplasm) | Choline [cytosol] + H+ [periplasm] => Choline [periplasm] + H+ [cytosol] | several | - | FOINLA_05467 | -
CRNDabcpp: D-carnitine transport via ABC system (periplasm) | ATP [cytosol] + D-Carnitine [periplasm] + H2O [cytosol] => ADP [cytosol] + D-Carnitine [cytosol] + H+ [cytosol] + Phosphate [cytosol] | several | - | (FOINLA_01906 and FOINLA_06575) or (FOINLA_06575 and FOINLA_06576) | -
CRNt8pp: L-carnitine/D-carnitine antiporter (periplasm) | D-Carnitine [cytosol] + L-Carnitine [periplasm] => D-Carnitine [periplasm] + L-Carnitine [cytosol] | several | - | - | -
CRNDt2rpp: D-carnitine outward transport (H+ antiport) | D-Carnitine [periplasm] + H+ [periplasm] => D-Carnitine [cytosol] + H+ [cytosol] | several | - | FOINLA_02532 | -
CRO4abcpp: Chromate transport via ABC system (periplasm) | ATP [cytosol] + Chromate [periplasm] + H2O [cytosol] => ADP [cytosol] + Chromate [cytosol] + H+ [cytosol] + Phosphate [cytosol] | several | - | (FOINLA_06263 and FOINLA_06519 and FOINLA_06520) or (FOINLA_06263 and FOINLA_06266 and FOINLA_06519 and FOINLA_06520) or (FOINLA_06266 and FOINLA_06518 and FOINLA_06519 and FOINLA_06520) | -
CRO4t3pp: Chromate transport out via proton antiport (cytoplasm to periplasm) | Chromate [cytosol] + H+ [periplasm] => Chromate [periplasm] + H+ [cytosol] | several | - | FOINLA_07257 | -
CYSabc2pp: L-cysteine export via ABC system (cytoplasm to periplasm) | ATP [cytosol] + L-Cysteine [cytosol] + H2O [cytosol] => ADP [cytosol] + L-Cysteine [periplasm] + H+ [cytosol] + Phosphate [cytosol] | several | 3.6.3.21 | FOINLA_06954 | -
CYSabcpp: L-cysteine uptake via ABC system (periplasm) | ATP [cytosol] + L-Cysteine [periplasm] + H2O [cytosol] => ADP [cytosol] + L-Cysteine [cytosol] + H+ [cytosol] + Phosphate [cytosol] | several | 3.6.3.21 | (FOINLA_02495 and FOINLA_05889 and FOINLA_06645) or (FOINLA_02495 and FOINLA_06642 and FOINLA_06645) | -
CYStpp: L-cysteine export via facilitated transport | L-Cysteine [cytosol] => L-Cysteine [periplasm] | several | - | FOINLA_02860 or FOINLA_02927 or FOINLA_03704 or FOINLA_05006 or FOINLA_05117 | -
DARBabcpp: D-arabinose transport via ABC system (periplasm) | D Arabinose [periplasm] + ATP [cytosol] + H2O [cytosol] => ADP [cytosol] + D Arabinose [cytosol] + H+ [cytosol] + Phosphate [cytosol] | several | - | FOINLA_07110 and FOINLA_07111 and FOINLA_07112 | -
DARBt3ipp: D-arabinose transport via proton antiport (periplasm) | D Arabinose [cytosol] + H+ [periplasm] => D Arabinose [periplasm] + H+ [cytosol] | several | - | FOINLA_03606 or FOINLA_06567 | -
FE2Gabcpp: Iron (II) transport via ABC system (GTP) (periplasm) | Fe2+ [periplasm] + GTP [cytosol] + H2O [cytosol] => Fe2+ [cytosol] + GDP [cytosol] + H+ [cytosol] + Phosphate [cytosol] | several | - | FOINLA_02374 or FOINLA_05384 | -
FE2t4pp: Iron(II) transport out via antiport (periplasm) | Fe2+ [cytosol] + H+ [periplasm] + Potassium [periplasm] => Fe2+ [periplasm] + H+ [cytosol] + Potassium [cytosol] | several | - | FOINLA_06504 or (FOINLA_00544 and FOINLA_02203) | -
GLYBabcpp: Glycine betaine transport via ABC system (periplasm) | ATP [cytosol] + Glycine betaine [periplasm] + H2O [cytosol] => ADP [cytosol] + Glycine betaine [cytosol] + H+ [cytosol] + Phosphate [cytosol] | several | - | FOINLA_06454 or FOINLA_06954 or (FOINLA_06575 and FOINLA_06576) or (FOINLA_05371 and FOINLA_05372 and FOINLA_05373) or (FOINLA_05372 and FOINLA_05373 and FOINLA_06577) or (FOINLA_06453 and FOINLA_06454 and FOINLA_06455) or (FOINLA_06452 and FOINLA_06453 and FOINLA_06454 and FOINLA_06455) | -
GLYBt3pp: Glycine betaine transport via proton antiport (periplasm) | Glycine betaine [cytosol] + H+ [periplasm] => Glycine betaine [periplasm] + H+ [cytosol] | several | - | FOINLA_05467 | -
GLYBt2pp: Glycine betaine transport via proton symport (periplasm) | Glycine betaine [periplasm] + H+ [periplasm] => Glycine betaine [cytosol] + H+ [cytosol] | several | - | FOINLA_02532 | -
GTHRDabc2pp: Glutathione export via ABC system (cytoplasm to periplasm) | ATP [cytosol] + Reduced glutathione [cytosol] + H2O [cytosol] => ADP [cytosol] + Reduced glutathione [periplasm] + H+ [cytosol] + Phosphate [cytosol] | several | - | FOINLA_06954 | -
GTHRDabcpp: Reduced glutathione via ABC system (periplasm) | ATP [cytosol] + Reduced glutathione [periplasm] + H2O [cytosol] => ADP [cytosol] + Reduced glutathione [cytosol] + H+ [cytosol] + Phosphate [cytosol] | several | - | (FOINLA_00166 and FOINLA_00369 and FOINLA_02249 and FOINLA_07155) or (FOINLA_00369 and FOINLA_02249 and FOINLA_05870 and FOINLA_07155) | -
LEUabcpp: L-leucine transport via ABC system (periplasm) | ATP [cytosol] + H2O [cytosol] + L-Leucine [periplasm] => ADP [cytosol] + H+ [cytosol] + L-Leucine [cytosol] + Phosphate [cytosol] | several | - | (FOINLA_02216 and FOINLA_06954) or (FOINLA_01894 and FOINLA_01896 and FOINLA_02219) or (FOINLA_03523 and FOINLA_05533 and FOINLA_05534 and FOINLA_06950) or (FOINLA_04178 and FOINLA_04179 and FOINLA_04180 and FOINLA_04181) or (FOINLA_05532 and FOINLA_05533 and FOINLA_05534 and FOINLA_05535) or (FOINLA_03523 and FOINLA_05532 and FOINLA_05533 and FOINLA_05534 and FOINLA_05535) or (FOINLA_03523 and FOINLA_05533 and FOINLA_05535 and FOINLA_06934 and FOINLA_06950) or (FOINLA_05530 and FOINLA_05532 and FOINLA_05533 and FOINLA_05534 and FOINLA_05535) | -
LEUt3pp: L-leucine transport out via proton antiport (periplasm) | H+ [periplasm] + L-Leucine [cytosol] => H+ [cytosol] + L-Leucine [periplasm] | several | - | FOINLA_02918 | -
LYSabcpp: L-lysine transport via ABC system (periplasm) | ATP [cytosol] + H2O [cytosol] + L-Lysine [periplasm] => ADP [cytosol] + H+ [cytosol] + L-Lysine [cytosol] + Phosphate [cytosol] | several | 3.6.3.21 | (FOINLA_05889 and FOINLA_05890) or (FOINLA_06448 and FOINLA_07323) or (FOINLA_01034 and FOINLA_03152 and FOINLA_07323) or (FOINLA_01032 and FOINLA_01033 and FOINLA_04596 and FOINLA_07025) or (FOINLA_01032 and FOINLA_03151 and FOINLA_03152 and FOINLA_06448) or (FOINLA_04596 and FOINLA_04597 and FOINLA_04598 and FOINLA_06155) | -
LYSt3pp: L-lysine transport out via proton antiport (cytoplasm to periplasm) | H+ [periplasm] + L-Lysine [cytosol] => H+ [cytosol] + L-Lysine [periplasm] | several | - | FOINLA_02463 | -
METabcpp: L-methionine transport via ABC system (periplasm) | ATP [cytosol] + H2O [cytosol] + L-Methionine [periplasm] => ADP [cytosol] + H+ [cytosol] + L-Methionine [cytosol] + Phosphate [cytosol] | several | - | FOINLA_02126 or (FOINLA_02124 and FOINLA_02126) or (FOINLA_02125 and FOINLA_02126) or (FOINLA_02124 and FOINLA_02125 and FOINLA_02126) or (FOINLA_04178 and FOINLA_04179 and FOINLA_04180 and FOINLA_04181) | -
METt3pp: L-methionine tranport out via proton antiport (periplasm) | H+ [periplasm] + L-Methionine [cytosol] => H+ [cytosol] + L-Methionine [periplasm] | several | - | FOINLA_02918 | -
PHEME2abcpp: Protoheme transport via ABC system  periplasm to cytosol | ATP [cytosol] + H2O [cytosol] + Protoheme [periplasm] => ADP [cytosol] + H+ [cytosol] + Protoheme [cytosol] + Phosphate [cytosol] | several | - | FOINLA_05478 and FOINLA_05479 and FOINLA_05480 | -
PHEMEabcpp: Protoheme transport via ABC system (periplasm) | ATP [cytosol] + H2O [cytosol] + Protoheme [cytosol] => ADP [cytosol] + H+ [cytosol] + Protoheme [periplasm] + Phosphate [cytosol] | several | 3.6.3.41 | (FOINLA_02443 and FOINLA_02445) or (FOINLA_02443 and FOINLA_02444 and FOINLA_02445) or (FOINLA_02443 and FOINLA_02445 and FOINLA_03686) | -
PHEt2rpp: L-phenylalanine reversible transport via proton symport (periplasm) | H+ [periplasm] + L-Phenylalanine [periplasm] => H+ [cytosol] + L-Phenylalanine [cytosol] | several | - | FOINLA_01863 or FOINLA_02491 | -
PHEtipp: L-phenylalanine transport out (periplasm) | L-Phenylalanine [cytosol] => L-Phenylalanine [periplasm] | several | - | FOINLA_01863 | -
SPMDabcpp: Spermidine transport via ABC system (periplasm) | ATP [cytosol] + H2O [cytosol] + Spermidine [periplasm] => ADP [cytosol] + H+ [cytosol] + Phosphate [cytosol] + Spermidine [cytosol] | several | 3.6.3.31 | (FOINLA_05204 and FOINLA_05205) or (FOINLA_05204 and FOINLA_05205 and FOINLA_05207) or (FOINLA_00054 and FOINLA_00056 and FOINLA_06368 and FOINLA_07240) or (FOINLA_00054 and FOINLA_05166 and FOINLA_05167 and FOINLA_07240) or (FOINLA_00054 and FOINLA_05167 and FOINLA_06368 and FOINLA_07240) or (FOINLA_05204 and FOINLA_05205 and FOINLA_05206 and FOINLA_05207) or (FOINLA_07037 and FOINLA_07038 and FOINLA_07039 and FOINLA_07040) | -
SPMDt3pp: Spermidine transport out via proton antiport (periplasm) | H+ [periplasm] + Spermidine [cytosol] => H+ [cytosol] + Spermidine [periplasm] | several | - | FOINLA_04353 and FOINLA_04354 | -
THRabcpp: L-threonine transport via ABC system (periplasm) | ATP [cytosol] + H2O [cytosol] + L-Threonine [periplasm] => ADP [cytosol] + H+ [cytosol] + Phosphate [cytosol] + L-Threonine [cytosol] | several | - | (FOINLA_03523 and FOINLA_05533 and FOINLA_05534 and FOINLA_06950) or (FOINLA_03523 and FOINLA_05532 and FOINLA_05533 and FOINLA_05534 and FOINLA_05535) or (FOINLA_03523 and FOINLA_05533 and FOINLA_05535 and FOINLA_06934 and FOINLA_06950) | -
THRt2pp: L-threonine efflux transport via proton antiport (periplasm) | H+ [periplasm] + L-Threonine [cytosol] => H+ [cytosol] + L-Threonine [periplasm] | several | - | FOINLA_02326 or FOINLA_02528 | -
TRPt2rpp: L-tryptophan reversible transport via proton symport (periplasm) | H+ [periplasm] + L-Tryptophan [periplasm] => H+ [cytosol] + L-Tryptophan [cytosol] | several | - | FOINLA_01863 or FOINLA_02491 | -
TRPtipp: L-tryptophan transport out (periplasm) | L-Tryptophan [cytosol] => L-Tryptophan [periplasm] | several | - | FOINLA_01863 | -
TYRt2rpp: L-tyrosine reversible transport via proton symport (periplasm) | H+ [periplasm] + L-Tyrosine [periplasm] => H+ [cytosol] + L-Tyrosine [cytosol] | several | - | FOINLA_01863 or FOINLA_02491 | -
TYRtipp: L-tyrosine transport out (periplasm) | L-Tyrosine [cytosol] => L-Tyrosine [periplasm] | several | - | FOINLA_01863 | -
VALabcpp: L-valine transport via ABC system (periplasm) | ATP [cytosol] + H2O [cytosol] + L-Valine [periplasm] => ADP [cytosol] + H+ [cytosol] + Phosphate [cytosol] + L-Valine [cytosol] | several | - | (FOINLA_01894 and FOINLA_01896 and FOINLA_02219) or (FOINLA_03523 and FOINLA_05533 and FOINLA_05534 and FOINLA_06950) or (FOINLA_04178 and FOINLA_04179 and FOINLA_04180 and FOINLA_04181) or (FOINLA_03523 and FOINLA_05532 and FOINLA_05533 and FOINLA_05534 and FOINLA_05535) or (FOINLA_03523 and FOINLA_05533 and FOINLA_05535 and FOINLA_06934 and FOINLA_06950) or (FOINLA_05530 and FOINLA_05532 and FOINLA_05533 and FOINLA_05534 and FOINLA_05535) | -
VALt3pp: L-valine transport out via proton antiport (periplasm) | H+ [periplasm] + L-Valine [cytosol] => H+ [cytosol] + L-Valine [periplasm] | several | - | FOINLA_05071 | -
VALt2rpp: L-valine reversible transport via proton symport (periplasm) | H+ [periplasm] + L-Valine [periplasm] => H+ [cytosol] + L-Valine [cytosol] | several | - | FOINLA_05071 | -